1382923.3 (emmamglass/PATHGENN): Glycerolipid metabolism
Organism: Helicobacter pylori oki154
3 reactions and 4 genes.
The model file names no subsystems; reactions are grouped by the subsystem or pathway that their identifiers have in BiGG, VMH, KEGG or MetaCyc, so a group may be only a fragment of its pathway.
Identifiers like mhw:ACT01_07725 are KEGG genes, often of other species, which seem to stand in for this genome's matching genes.

reaction | equation | compartment | EC | gene rule | PMID
rxn06850_c: Phosphatidylglycerol:Membrane-Derived-Oligosaccharide-D-Glucose Glycerophosphotransferase | Phosphatidylglycerol + Diglucosyl-diacylglycerol ⇌ Glycerophosphoglycoglycerolipid + 1,2-Diacyl-sn-glycerol | cytosol | 2.7.8.20 | mhw:ACT01_07725 or rxy:Rxyl_0854 | -
rxn06219_c: UDPglucose:1,2-diacylglycerol 3-D-glucosyltransferase | 1,2-Diacyl-sn-glycerol + UDP-glucose ⇌ Glcbeta1->3acyl2Gro + UDP | cytosol | 2.4.1.157, 2.4.1.336 | mpz:Marpi_0366 | -
rxn06139_c: ATP:1,2-diacylglycerol 3-phosphotransferase | ATP + 1,2-Diacyl-sn-glycerol ⇌ ADP + H+ + 1,2-diacyl-sn-glycerol 3-phosphate | cytosol | 2.7.1.107 | hef:HPF16_0711 | -